Gut microbiome atlas model msp_0329: Cysteine and methionine metabolism
Organism: Clostridium butyricum (metagenomic species pangenome msp_0329)
25 reactions.
The model file names no subsystems; reactions are grouped by the subsystem or pathway that their identifiers have in BiGG, VMH, KEGG or MetaCyc, so a group may be only a fragment of its pathway.

1. serine O-acetyltransferase, EC 2.3.1.30
   Acetyl-CoA + L-Serine => CoA + O-Acetyl-L-serine  (cytosol)

2. O3-Acetyl-L-serine acetate-lyase (adding hydrogen sulfide), EC 2.5.1.47, 2.5.1.65, 4.2.99.8
   H2S + O-Acetyl-L-serine => Acetate + H+ + L-Cysteine  (cytosol)

3. O-Acetyl-L-homoserine succinate-lyase (adding cysteine), EC 2.5.1.49, 4.2.99.9
   L-Cysteine + O-Acetyl-L-homoserine <=> Acetate + Cystathionine  (cytosol)

4. L-Cysteine L-homocysteine-lyase (deaminating), EC 4.1.99.1, 4.4.1.1, 4.4.1.8
   H2O + L-Cysteine => NH3 + Pyruvate + H2S  (cytosol)

5. L-Cystine Lysteine-lyase (deaminating), EC 4.4.1.1, 4.4.1.8
   H2O + L-Cystine <=> NH3 + Pyruvate + Thiocysteine  (cytosol)

6. O-Acetyl-L-homoserine acetate-lyase (adding methanethiol), EC 2.5.1.49, 4.2.99.8, 4.2.99.10
   H2S + O-Acetyl-L-homoserine => Acetate + H+ + Homocysteine  (cytosol)

7. S-Adenosyl-L-methionine:L-homocysteine S-methyltransferase, EC 2.1.1.10
   S-Adenosyl-L-methionine + Homocysteine => S-Adenosyl-homocysteine + L-Methionine + H+  (cytosol)

8. S-Adenosyl-L-homocysteine homocysteinylribohydrolase, EC 3.2.2.9
   H2O + S-Adenosyl-homocysteine <=> Adenine + S-Ribosylhomocysteine  (cytosol)

9. Methylthioadenosine methylthioribohydrolase, EC 3.2.2.16, 3.2.2.9
   H2O + 5-Methylthioadenosine <=> Adenine + 5-Methylthio-D-ribose  (cytosol)

10. ATP:L-methione S-adenosyltransferase, EC 2.5.1.6
   H2O + ATP + L-Methionine <=> Phosphate + PPi + S-Adenosyl-L-methionine  (cytosol)

11. S-Adenosyl-L-methionine carboxy-lyase, EC 4.1.1.50
   S-Adenosyl-L-methionine + H+ => CO2 + S-Adenosylmethioninamine  (cytosol)

12. S-Adenosylmethioninamine:putrescine 3-aminopropyltransferase, EC 2.5.1.16
   Putrescine + S-Adenosylmethioninamine => H+ + 5-Methylthioadenosine + Spermidine  (cytosol)

13. S-Adenosylmethioninamine:putrescine 3-aminopropyltransferase, EC 2.5.1.16, 2.5.1.22
   Spermidine + S-Adenosylmethioninamine => H+ + 5-Methylthioadenosine + Spermine  (cytosol)

14. S-Adenosyl-L-methionine:DNA (cytosine-5-)-methyltransferase, EC 2.1.1.37
   S-Adenosyl-L-methionine + DNA cytosine => S-Adenosyl-homocysteine + H+ + DNA 5-methylcytosine  (cytosol)

15. 2-keto-4-methylthiobutyrate transamination, EC 2.6.1.5, 2.6.1.57
   L-Glutamate + 4-methylthio 2-oxobutyrate <=> 2-Oxoglutarate + L-Methionine  (cytosol)

16. L-Cysteine:2-oxoglutarate aminotransferase, EC 2.6.1.3, 2.6.1.1
   2-Oxoglutarate + L-Cysteine <=> L-Glutamate + Mercaptopyruvate  (cytosol)

17. L-Cysteate:2-oxoglutarate aminotransferase, EC 2.6.1.1
   2-Oxoglutarate + L-Cysteate <=> L-Glutamate + 3-Sulfopyruvate  (cytosol)

18. 3-Sulfino-L-alanine:2-oxoglutarate aminotransferase, EC 2.6.1.1
   L-Glutamate + 3-Sulfinopyruvate => 2-Oxoglutarate + 3-Sulfinoalanine  (cytosol)

19. 3-Mercaptolactate:NAD+ oxidoreductase, EC 1.1.1.27
   NADH + H+ + Mercaptopyruvate => NAD + 3-Mercaptolactate  (cytosol)

20. 5-Methyltetrahydrofolate:L-homocysteine S-methyltransferase, EC 2.1.1.13, 2.1.1.14
   5-Methyltetrahydrofolate + Homocysteine => L-Methionine + Tetrahydrofolate  (cytosol)

21. 5-Methyltetrahydropteroyltri-L-glutamate:L-homocysteine, EC 2.1.1.14
   5-Methyltetrahydropteroyltri-L-glutamate + Homocysteine => L-Methionine + Tetrahydropteroyltri-L-glutamate  (cytosol)

22. L-Serine hydro-lyase (deaminating), EC 4.3.1.17
   L-Serine <=> H2O + Dehydroalanine  (cytosol)

23. Acetyl-CoA:L-homoserine O-acetyltransferase, EC 2.3.1.31
   Acetyl-CoA + L-Homoserine => CoA + O-Acetyl-L-homoserine  (cytosol)

24. O-Acetyl-L-homoserine acetate-lyase (adding methanethiol), EC 2.5.1.49
   H2S2O3 + O-Acetyl-L-homoserine + trdrd => Acetate + Sulfite + Homocysteine + trdox  (cytosol)

25. Succinyl-CoA:L-homoserine O-succinyltransferase, EC 2.3.1.46
   Succinyl-CoA + L-Homoserine => CoA + O-Succinyl-L-homoserine  (cytosol)